Glyoxylate Metabolism in an organism or community that the file does not name
Subsystem of SRR9205995.asm1 (Gibbons-Lab/2021_microbiome_course_data), a genome-scale metabolic model of an organism or community that the file does not name. It holds 4 reactions and 3 genes.
The model file names no subsystems; reactions are grouped by the subsystem or pathway that their identifiers have in BiGG, VMH, KEGG or MetaCyc, so a group may be only a fragment of its pathway.

1. 4HGLSD, EC 1.2.1.88
   L 4 Hydroxyglutamate semialdehyde + H2O + NAD+ ⇌ L erythro 4 Hydroxyglutamate + 2 H+ + NADH  (cytosol)
   Genes: k141_27_83

2. Dehydroglycine Hydratase (DHGLYH)
   Dehydroglycine + H2O + H+ → Glyoxylate + Ammonium  (cytosol)
   Genes: none (spontaneous)

3. Glycolate dehydrogenase (NAD) (GLYCLTDx), EC 1.1.1.26, 1.1.1.29, 1.1.1.79
   Glyoxylate + H+ + NADH → Glycolate + NAD+  (cytosol)
   Genes: k141_50_160 or k141_9_202

4. Glycolate dehydrogenase (NADP) (GLYCLTDy), EC 1.1.1.79
   Glyoxylate + H+ + NADPH → Glycolate + NADP+  (cytosol)
   Genes: k141_9_202

Genes: k141_27_83, k141_50_160, k141_9_202